Cardiolipin Biosynthesis CL(i-12:0/i-12:0/14:0/i-24:0) (SMP0431012)

Organism: Mus musculus
Category: Metabolite Pathway / Metabolic

Reactions among these elements:
1. Dihydroxyacetone phosphate + NADH => Glycerol 3-phosphate + NAD; catalysed by Glycerol-3-phosphate dehydrogenase [NAD(+)], cytoplasmic (Gpd1)
2. Isododecanoyl-CoA + Glycerol 3-phosphate => Coenzyme A + LysoPA(i-12:0/0:0); catalysed by Glycerol-3-phosphate acyltransferase
3. LysoPA(i-12:0/0:0) + Isododecanoyl-CoA => PA(i-12:0/i-12:0) + Coenzyme A; catalysed by 1-Acyl-sn-glycerol-3-phosphate acyltransferase epsilon
4. Cytidine triphosphate + PA(i-12:0/i-12:0) => Pyrophosphate + CDP-DG(i-12:0/i-12:0); catalysed by Phosphatidate cytidylyltransferase 2
5. CDP-DG(i-12:0/i-12:0) + Glycerol 3-phosphate => PGP(i-12:0/i-12:0) + Cytidine monophosphate; catalysed by CDP-diacylglycerol--glycerol-3-phosphate 3-phosphatidyltransferase, mitochondrial

Proteins:
Glycerol-3-phosphate dehydrogenase [NAD(+)], cytoplasmic (Gpd1, P13707); Glycerol-3-phosphate dehydrogenase [NAD(+)], cytoplasmic (Gpd1, Q5DTS5); 1-Acyl-sn-glycerol-3-phosphate acyltransferase epsilon (Agpat5, Q9D1E8); 1-acyl-sn-glycerol-3-phosphate acyltransferase epsilon (Agpat5, Q8CGN6); Phosphatidate cytidylyltransferase 2 (Cds2, Q99L43); Phosphatidate cytidylyltransferase 2 (Cds2, Q6NSU1); CDP-diacylglycerol--glycerol-3-phosphate 3-phosphatidyltransferase, mitochondrial (Pgs1, Q8BHF7); CDP-diacylglycerol--glycerol-3-phosphate 3-phosphatidyltransferase, mitochondrial (Pgs1, Q8R4R7); Phosphatidylglycerophosphatase and protein-tyrosine phosphatase 1 (Ptpmt1, Q66GT5); Phosphatidylglycerophosphatase and protein-tyrosine phosphatase 1 (Ptpmt1, Q9D622); Glycerol-3-phosphate acyltransferase; Cardiolipin synthase

Genes in the diagram:
Gpam, Crls1

Metabolites:
CDP-DG(i-12:0/i-12:0); Coenzyme A; Cytidine monophosphate; Cytidine triphosphate; Dihydroxyacetone phosphate; Glycerol 3-phosphate; Hydrogen Ion; Isododecanoyl-CoA; LysoPA(i-12:0/0:0); NAD; NADH; PA(i-12:0/i-12:0); PG(16:0/16:0); PGP(i-12:0/i-12:0); Phosphate; Pyrophosphate; Water

Description:
Cardiolipin (CL) is an important component of the inner mitochondrial membrane where it constitutes about 20% of the total lipid composition. It is essential for the optimal function of numerous enzymes that are involved in mitochondrial energy metabolism (Wikipedia). Cardiolipin biosynthesis occurs mainly in the mitochondria, but there also exists an alternative synthesis route for CDP-diacylglycerol that takes place in the endoplasmic reticulum. This second route may supplement this pathway. All membrane-localized enzymes are coloured dark green in the image. First, dihydroxyacetone phosphate (or glycerone phosphate) from glycolysis is used by the cytosolic enzyme glycerol-3-phosphate dehydrogenase [NAD(+)] to synthesize sn-glycerol 3-phosphate. Second, the mitochondrial outer membrane enzyme glycerol-3-phosphate acyltransferase esterifies an acyl-group to the sn-1 position of sn-glycerol 3-phosphate to form 1-acyl-sn-glycerol 3-phosphate (lysophosphatidic acid or LPA). Third, the enzyme 1-acyl-sn-glycerol-3-phosphate acyltransferase converts LPA into phosphatidic acid (PA or 1,2-diacyl-sn-glycerol 3-phosphate) by esterifying an acyl-group to the sn-2 position of the glycerol backbone. PA is then transferred to the inner mitochondrial membrane to continue cardiolipin synthesis. Fourth, magnesium-dependent phosphatidate cytidylyltransferase catalyzes the conversion of PA into CDP-diacylglycerol. Fifth, CDP-diacylglycerol--glycerol-3-phosphate 3-phosphatidyltransferase synthesizes phosphatidylglycerophosphate (PGP). Sixth, phosphatidylglycerophosphatase and protein-tyrosine phosphatase dephosphorylates PGP to form phosphatidylglycerol (PG). Last, cardiolipin synthase catalyzes the synthesis of cardiolipin by transferring a phosphatidyl group from a second CDP-diacylglycerol to PG. It requires a divalent metal cation cofactor.

References:
PMID 3027100, PMID 3755721, PMID 3015943, PMID 1721057, PMID 16682971, PMID 16141072